Pathway: Ascorbate and aldarate metabolism - Magnetospirillum gryphiswaldense MSR-1 v2
KEGG pathway mgy00053
Organism: Magnetospirillum gryphiswaldense MSR-1 v2 (Prokaryotes > Bacteria > Alphaproteobacteria > Magnetospirillum)
Genes are placed on KEGG's reference pathway by orthology. The organism may not use every step.
Only part of this genome's gene assignments is listed here.
Class: Metabolism > Carbohydrate metabolism

## UDP-GlcA/GalA biosynthesis, UDP-Glc => UDP-GlcA => UDP-GalA (module M00999, complete in this genome)
1. UDP-glucose => UDP-glucuronate. UDP-glucose + H2O + 2 NAD+ <=> UDP-glucuronate + 2 NADH + 2 H+ (R00286, EC 1.1.1.22). Catalysed by UDPglucose 6-dehydrogenase: rkpK (MGMSRv2__3721).
2. UDP-glucuronate <=> UDP-D-galacturonate (R01385, EC 5.1.3.6). Catalysed by UDP-glucuronate 4-epimerase: MGMSRv2__1549.

## Modules complete in this genome
- UDP-GlcA/GalA biosynthesis, UDP-Glc => UDP-GlcA => UDP-GalA (M00999)
